Cardiolipin Biosynthesis CL(13:0/a-13:0/a-17:0/i-18:0) (SMP0196255)

Organism: Homo sapiens
Category: Metabolite Pathway / Metabolic

Description
Cardiolipin (CL) is an important component of the inner mitochondrial membrane where it constitutes about 20% of the total lipid composition. It is essential for the optimal function of numerous enzymes that are involved in mitochondrial energy metabolism (Wikipedia). Cardiolipin biosynthesis occurs mainly in the mitochondria, but there also exists an alternative synthesis route for CDP-diacylglycerol that takes place in the endoplasmic reticulum. This second route may supplement this pathway. All membrane-localized enzymes are coloured dark green in the image. First, dihydroxyacetone phosphate (or glycerone phosphate) from glycolysis is used by the cytosolic enzyme glycerol-3-phosphate dehydrogenase [NAD(+)] to synthesize sn-glycerol 3-phosphate. Second, the mitochondrial outer membrane enzyme glycerol-3-phosphate acyltransferase esterifies an acyl-group to the sn-1 position of sn-glycerol 3-phosphate to form 1-acyl-sn-glycerol 3-phosphate (lysophosphatidic acid or LPA). Third, the enzyme 1-acyl-sn-glycerol-3-phosphate acyltransferase converts LPA into phosphatidic acid (PA or 1,2-diacyl-sn-glycerol 3-phosphate) by esterifying an acyl-group to the sn-2 position of the glycerol backbone. PA is then transferred to the inner mitochondrial membrane to continue cardiolipin synthesis. Fourth, magnesium-dependent phosphatidate cytidylyltransferase catalyzes the conversion of PA into CDP-diacylglycerol. Fifth, CDP-diacylglycerol--glycerol-3-phosphate 3-phosphatidyltransferase synthesizes phosphatidylglycerophosphate (PGP). Sixth, phosphatidylglycerophosphatase and protein-tyrosine phosphatase dephosphorylates PGP to form phosphatidylglycerol (PG). Last, cardiolipin synthase catalyzes the synthesis of cardiolipin by transferring a phosphatidyl group from a second CDP-diacylglycerol to PG. It requires a divalent metal cation cofactor.

Reactions among these elements
1. Dihydroxyacetone phosphate + NADH => Glycerol 3-phosphate + NAD; catalysed by Glycerol-3-phosphate dehydrogenase [NAD(+)], cytoplasmic (GPD1)

Proteins
Glycerol-3-phosphate dehydrogenase [NAD(+)], cytoplasmic (GPD1, P21695); 1-Acyl-sn-glycerol-3-phosphate acyltransferase epsilon (AGPAT5, Q9NUQ2); Phosphatidate cytidylyltransferase 2 (CDS2, O95674); CDP-diacylglycerol--glycerol-3-phosphate 3-phosphatidyltransferase, mitochondrial (PGS1, Q32NB8); Phosphatidylglycerophosphatase and protein-tyrosine phosphatase 1 (PTPMT1, Q8WUK0); Cardiolipin synthase (CRLS1, Q9UJA2); Glycerol-3-phosphate acyltransferase

Genes in the diagram
GPAM

Metabolites
Anteisotridecanoyl-CoA; CDP-DG(a-17:0/i-18:0); Coenzyme A; Cytidine monophosphate; Cytidine triphosphate; Dihydroxyacetone phosphate; Glycerol 3-phosphate; Hydrogen Ion; NAD; NADH; PG(16:0/16:0); Phosphate; Pyrophosphate; Tridecanoyl-CoA; Water

References
PMID 16678169, PMID 21173190, PMID 22409430, PMID 18238778, PMID 16460752, PMID 24549054, PMID 7772607, PMID 14702039, PMID 17974005